Glycerophospholipid metabolism in an organism or community that the file does not name
Subsystem of iCTH665 (maranasgroup/iCTH669), a genome-scale metabolic model of an organism or community that the file does not name. It holds 4 reactions and 3 genes.
The model file names no subsystems; reactions are grouped by the subsystem or pathway that their identifiers have in BiGG, VMH, KEGG or MetaCyc, so a group may be only a fragment of its pathway.

1. CDP-diacylglycerol:phosphatidylglycerol 3-phosphatidyltransferase (CLS2), EC 2.7.8.-
   0.001 cpd11427_c + 0.001 Phosphatidylglycerol_c -> 0.001 Cardiolipin_c + CMP_c + H plus c  (cytosol)
   Genes: GenBank_phospholipase_D/Transphosphatidylase_Clo1313_0853

2. Glycerol 3 phosphate dehydrogenase  NAD (G3PD1ir), EC 1.1.1.8, 1.1.1.94
   Glycerone phosphate c + H plus c + NADH_c -> Glycerol 3 phosphate c + NAD_c  (cytosol)
   Genes: GenBank_NAD__dependent_glycerol__3__phosphate_dehydrogenase_domain_protein_Clo1313_1192

3. CDP-diacylglycerol:sn-glycerol-3-phosphate 3-phosphatidyltransferase (CDGPT), EC 2.7.8.5
   0.001 cpd11427_c + Glycerol 3 phosphate c -> CMP_c + 0.001 cpd11454_c  (cytosol)
   Genes: GenBank_CDP__diacylglycerol/glycerol__3__phosphate_3__phosphatidyltransferase_Clo1313_1276

4. cardiolipin synthase (CLS), EC 2.7.8.-
   0.002 Phosphatidylglycerol_c -> 0.001 Cardiolipin_c + Glycerol_c  (cytosol)
   Genes: GenBank_phospholipase_D/Transphosphatidylase_Clo1313_0853